Cardiolipin Biosynthesis CL(16:1(9Z)/22:5(7Z,10Z,13Z,16Z,19Z)/20:5(5Z,8Z,11Z,14Z,17Z)/18:0) (SMP0642738)

Organism: Rattus norvegicus
Category: Metabolite Pathway / Metabolic

Summary
Cardiolipin (CL) is an important component of the inner mitochondrial membrane where it constitutes about 20% of the total lipid composition. It is essential for the optimal function of numerous enzymes that are involved in mitochondrial energy metabolism (Wikipedia). Cardiolipin biosynthesis occurs mainly in the mitochondria, but there also exists an alternative synthesis route for CDP-diacylglycerol that takes place in the endoplasmic reticulum. This second route may supplement this pathway. All membrane-localized enzymes are coloured dark green in the image. First, dihydroxyacetone phosphate (or glycerone phosphate) from glycolysis is used by the cytosolic enzyme glycerol-3-phosphate dehydrogenase [NAD(+)] to synthesize sn-glycerol 3-phosphate. Second, the mitochondrial outer membrane enzyme glycerol-3-phosphate acyltransferase esterifies an acyl-group to the sn-1 position of sn-glycerol 3-phosphate to form 1-acyl-sn-glycerol 3-phosphate (lysophosphatidic acid or LPA). Third, the enzyme 1-acyl-sn-glycerol-3-phosphate acyltransferase converts LPA into phosphatidic acid (PA or 1,2-diacyl-sn-glycerol 3-phosphate) by esterifying an acyl-group to the sn-2 position of the glycerol backbone. PA is then transferred to the inner mitochondrial membrane to continue cardiolipin synthesis. Fourth, magnesium-dependent phosphatidate cytidylyltransferase catalyzes the conversion of PA into CDP-diacylglycerol. Fifth, CDP-diacylglycerol--glycerol-3-phosphate 3-phosphatidyltransferase synthesizes phosphatidylglycerophosphate (PGP). Sixth, phosphatidylglycerophosphatase and protein-tyrosine phosphatase dephosphorylates PGP to form phosphatidylglycerol (PG). Last, cardiolipin synthase catalyzes the synthesis of cardiolipin by transferring a phosphatidyl group from a second CDP-diacylglycerol to PG. It requires a divalent metal cation cofactor.

References
PMID 15057822, PMID 22673903, PMID 15489334, PMID 15632090